output_pathwaytools_UTI89 (PaulineGHG/aucomana): pyruvate fermentation to ethanol I
Organism: an organism or community that the file does not name
3 reactions and 16 genes.

- ethanol + NAD+ <=> acetaldehyde + NADH + H+ in the cytosol. hypothetical protein, encoded by (UTI89_C0680) or (UTI89_C4465) or (UTI89_C0359) or (UTI89_C3684) or (UTI89_C1438) or (UTI89_C1696) or (UTI89_C2777) or (UTI89_C4131) or (UTI89_C4965).
- acetaldehyde + CoA + NAD+ <=> acetyl-CoA + NADH + H+ in the cytosol. hypothetical protein, encoded by (UTI89_C2779) or (UTI89_C4967).
- formate + acetyl-CoA <=> pyruvate + CoA in the cytosol. hypothetical protein, encoded by (UTI89_C4964) or (UTI89_C0974) or (UTI89_C4542) or (UTI89_C0826) or (UTI89_C3549).

Genes: UTI89_C2779, UTI89_C4967, UTI89_C0680, UTI89_C4465, UTI89_C0359, UTI89_C3684, UTI89_C1438, UTI89_C1696, UTI89_C2777, UTI89_C4131, UTI89_C4965, UTI89_C4964, UTI89_C0974, UTI89_C4542, UTI89_C0826, UTI89_C3549